ecModel_batch (SysBioChalmers/EnzymeConstrained_humanModels): Fatty acid oxidation (part 4 of 7)
Organism: Homo sapiens
959 reactions and 56 genes.

459. Production of 3-Hydroxybytyryl Carnitinec (No2) (C4OHcNo2)
   0.0057438 prot_Q92523 [extracellular] + pmet_C4OHc [cytosol] → CoA [cytosol] + 3-Hydroxy Butyryl Carnitine [cytosol]
   Genes: CPT1B

460. Production of 3-Hydroxyoctadecanoylcarnitine (reversible) (No2) (C18OHc_REVNo2)
   0.0057438 prot_Q92523 [extracellular] + pmet_C18OHc_REV [cytosol] → L-carnitine [cytosol] + (S)-3-Hydroxyoctadecanoyl Coenzyme A [cytosol]
   Genes: CPT1B

461. Production of 3-Hydroxyoctadecanoylcarnitine (No2) (C18OHcNo2)
   0.0057438 prot_Q92523 [extracellular] + pmet_C18OHc [cytosol] → CoA [cytosol] + 3-Hydroxyoctadecanoyl Carnitine [cytosol]
   Genes: CPT1B

462. Production of 3-Hydroxyoctadecadienoylcarnitine (reversible) (No2) (C182OHc_REVNo2)
   0.0057438 prot_Q92523 [extracellular] + pmet_C182OHc_REV [cytosol] → L-carnitine [cytosol] + 3-Hydroxyoctadecadienoyl Coenzyme A [cytosol]
   Genes: CPT1B

463. Production of 3-Hydroxyoctadecadienoylcarnitine (No2) (C182OHcNo2)
   0.0057438 prot_Q92523 [extracellular] + pmet_C182OHc [cytosol] → CoA [cytosol] + 3-Hydroxyoctadecadienoylcarnitine [cytosol]
   Genes: CPT1B

464. Production of 3-Hydroxyhexadecanoylcarnitinec (reversible) (No2) (C16OHc_REVNo2)
   0.0057438 prot_Q92523 [extracellular] + pmet_C16OHc_REV [cytosol] → L-carnitine [cytosol] + 3-Hydroxyhexadecanoyl Coenzyme A [cytosol]
   Genes: CPT1B

465. Production of 3-Hydroxyhexadecanoylcarnitinec (No2) (C16OHcNo2)
   0.0057438 prot_Q92523 [extracellular] + pmet_C16OHc [cytosol] → CoA [cytosol] + 3-Hydroxyhexadecanoylcarnitine [cytosol]
   Genes: CPT1B

466. Production of Suberylcarnitine (reversible) (No2) (C8DCc_REVNo2)
   0.0057438 prot_Q92523 [extracellular] + pmet_C8DCc_REV [cytosol] → L-carnitine [cytosol] + Suberyl Coenzyme A [cytosol]
   Genes: CPT1B

467. Thioesterification of Sebacoylcoa for Release into Cytosol (No1) (SEBCOAPETNo1)
   H2O [peroxisome] + Sebacoyl Coenzyme A [peroxisome] + 1.5964e-07 prot_O14734 [extracellular] → CoA [peroxisome] + H+ [peroxisome] + Sebacicacid [peroxisome]
   Genes: ACOT8

468. Formation of 3-Hydroxy-Sebacoyl Coa (arm) (arm_3OHSEBCOAx)
   H2O + O2 + Sebacoyl Coenzyme A → pmet_3OHSEBCOAx  (peroxisome)
   Genes: (EHHADH and ACOX1) or (ECH1 and ACOX1)

469. Formation of 3-Hydroxy-Sebacoyl Coa (No1) (3OHSEBCOAxNo1)
   1.5288e-07 prot_Q08426 [extracellular] + 1.5288e-07 prot_Q15067 [extracellular] + pmet_3OHSEBCOAx [peroxisome] → H2O2 [peroxisome] + 3-Hydroxy-Sebacoyl Coenzyme A [peroxisome]
   Genes: EHHADH and ACOX1

470. Formation of 3-Hydroxy-Sebacoyl Coa (No2) (3OHSEBCOAxNo2)
   12.8601 prot_Q15067 [extracellular] + 12.8601 prot_Q13011 [extracellular] + pmet_3OHSEBCOAx [peroxisome] → H2O2 [peroxisome] + 3-Hydroxy-Sebacoyl Coenzyme A [peroxisome]
   Genes: ECH1 and ACOX1

471. Beta Oxidation of Long Chain Fatty Acid (arm) (arm_FAOXC16080x)
   4 CoA + 4 H2O + 4 NAD+ + 4 O2 + palmitoyl-CoA → pmet_FAOXC16080x  (peroxisome)
   Genes: (ACAA1 and HSD17B4 and ACOX1) or (ACAA1 and EHHADH and ACOX1)

472. Beta Oxidation of Long Chain Fatty Acid (No1) (FAOXC16080xNo1)
   3.5613e-06 prot_Q15067 [extracellular] + 3.5613e-06 prot_P09110 [extracellular] + 3.5613e-06 prot_P51659 [extracellular] + pmet_FAOXC16080x [peroxisome] → 4 acetyl-CoA [peroxisome] + 4 H+ [peroxisome] + 4 H2O2 [peroxisome] + 4 NADH [peroxisome] + octanoyl-CoA [peroxisome]
   Genes: ACAA1 and HSD17B4 and ACOX1

473. Fatty Acid Beta Oxidation (C8->C6), Peroxisomal (No1) (FAOXC8C6xNo1)
   CoA [peroxisome] + H2O [peroxisome] + NAD+ [peroxisome] + O2 [peroxisome] + octanoyl-CoA [peroxisome] + 1.5288e-07 prot_Q08426 [extracellular] + 1.5288e-07 prot_Q15067 [extracellular] + 1.5288e-07 prot_P09110 [extracellular] + 1.5288e-07 prot_P51659 [extracellular] → acetyl-CoA [peroxisome] + H+ [peroxisome] + H2O2 [peroxisome] + hexanoyl-CoA [peroxisome] + NADH [peroxisome]
   Genes: ACAA1 and EHHADH and HSD17B4 and ACOX1

474. Fatty Acid Beta Oxidation (C6->C4), Peroxisomal (No1) (FAOXC6C4xNo1)
   CoA [peroxisome] + H2O [peroxisome] + hexanoyl-CoA [peroxisome] + NAD+ [peroxisome] + O2 [peroxisome] + 1.5288e-07 prot_Q08426 [extracellular] + 1.5288e-07 prot_Q15067 [extracellular] + 1.5288e-07 prot_P09110 [extracellular] + 1.5288e-07 prot_P51659 [extracellular] → acetyl-CoA [peroxisome] + butyryl-CoA [peroxisome] + H+ [peroxisome] + H2O2 [peroxisome] + NADH [peroxisome]
   Genes: ACAA1 and EHHADH and HSD17B4 and ACOX1

475. Beta Oxidation of Long Chain Fatty Acid (No2) (FAOXC16080xNo2)
   6.1151e-07 prot_Q08426 [extracellular] + 6.1151e-07 prot_Q15067 [extracellular] + 6.1151e-07 prot_P09110 [extracellular] + pmet_FAOXC16080x [peroxisome] → 4 acetyl-CoA [peroxisome] + 4 H+ [peroxisome] + 4 H2O2 [peroxisome] + 4 NADH [peroxisome] + octanoyl-CoA [peroxisome]
   Genes: ACAA1 and EHHADH and ACOX1

476. Fatty Acid Beta Oxidation (C16->C14), Peroxisomal (No1) (FAOXC16C14xNo1)
   CoA [peroxisome] + H2O [peroxisome] + NAD+ [peroxisome] + O2 [peroxisome] + palmitoyl-CoA [peroxisome] + 1.5288e-07 prot_Q08426 [extracellular] + 1.5288e-07 prot_Q15067 [extracellular] + 1.5288e-07 prot_P09110 [extracellular] + 1.5288e-07 prot_P51659 [extracellular] → acetyl-CoA [peroxisome] + H+ [peroxisome] + H2O2 [peroxisome] + myristoyl-CoA [peroxisome] + NADH [peroxisome]
   Genes: ACAA1 and EHHADH and HSD17B4 and ACOX1

477. Fatty Acid Beta Oxidation (C14->C12), Peroxisomal (No1) (FAOXC14C12xNo1)
   CoA [peroxisome] + H2O [peroxisome] + myristoyl-CoA [peroxisome] + NAD+ [peroxisome] + O2 [peroxisome] + 1.5288e-07 prot_Q08426 [extracellular] + 1.5288e-07 prot_Q15067 [extracellular] + 1.5288e-07 prot_P09110 [extracellular] + 1.5288e-07 prot_P51659 [extracellular] → acetyl-CoA [peroxisome] + H+ [peroxisome] + H2O2 [peroxisome] + lauroyl-CoA [peroxisome] + NADH [peroxisome]
   Genes: ACAA1 and EHHADH and HSD17B4 and ACOX1

478. Fatty Acid Beta Oxidation (C12->C10), Peroxisomal (No1) (FAOXC12C10xNo1)
   CoA [peroxisome] + H2O [peroxisome] + lauroyl-CoA [peroxisome] + NAD+ [peroxisome] + O2 [peroxisome] + 1.5288e-07 prot_Q08426 [extracellular] + 1.5288e-07 prot_Q15067 [extracellular] + 1.5288e-07 prot_P09110 [extracellular] + 1.5288e-07 prot_P51659 [extracellular] → acetyl-CoA [peroxisome] + decanoyl-CoA [peroxisome] + H+ [peroxisome] + H2O2 [peroxisome] + NADH [peroxisome]
   Genes: ACAA1 and EHHADH and HSD17B4 and ACOX1

479. Fatty Acid Beta Oxidation (C10->C8), Peroxisomal (No1) (FAOXC10C8xNo1)
   CoA [peroxisome] + decanoyl-CoA [peroxisome] + H2O [peroxisome] + NAD+ [peroxisome] + O2 [peroxisome] + 1.5288e-07 prot_Q08426 [extracellular] + 1.5288e-07 prot_Q15067 [extracellular] + 1.5288e-07 prot_P09110 [extracellular] + 1.5288e-07 prot_P51659 [extracellular] → acetyl-CoA [peroxisome] + H+ [peroxisome] + H2O2 [peroxisome] + NADH [peroxisome] + octanoyl-CoA [peroxisome]
   Genes: ACAA1 and EHHADH and HSD17B4 and ACOX1

480. Carnitine Dimethyl Nonanoyl Transferase, Revsible, Peroxisomal (reversible) (No2) (CSNAT2x_REVNo2)
   7.215e-06 prot_P43155 [extracellular] + pmet_CSNAT2x_REV [peroxisome] → L-carnitine [peroxisome] + 4,8 Dimethylnonanoyl Coenzyme A [peroxisome]
   Genes: CRAT

481. Carnitine Dimethyl Nonanoyl Transferase, Revsible, Peroxisomal (No2) (CSNAT2xNo2)
   7.215e-06 prot_P43155 [extracellular] + pmet_CSNAT2x [peroxisome] → CoA [peroxisome] + 4,8-dimethylnonanoylcarnitine [peroxisome]
   Genes: CRAT

482. Thioesterification of Succinyl Coenzyme A for Release into Cytosol (No1) (SUCCOAPETNo1)
   H2O [peroxisome] + succinyl-CoA [peroxisome] + 1.462e-06 prot_O14734 [extracellular] → CoA [peroxisome] + H+ [peroxisome] + succinate [peroxisome]
   Genes: ACOT8

483. Formation of 3-Hydroxy-Adipoyl Coa (arm) (arm_3HADICOAx)
   H2O + O2 + Adipoyl Coenzyme A → pmet_3HADICOAx  (peroxisome)
   Genes: (EHHADH and ACOX1) or (ECH1 and ACOX1)

484. Formation of 3-Hydroxy-Adipoyl Coa (No1) (3HADICOAxNo1)
   1.5288e-07 prot_Q08426 [extracellular] + 1.5288e-07 prot_Q15067 [extracellular] + pmet_3HADICOAx [peroxisome] → H2O2 [peroxisome] + 3-Hydroxy-Adipoyl Coenzyme A [peroxisome]
   Genes: EHHADH and ACOX1

485. Formation of 3-Hydroxy-Adipoyl Coa (No2) (3HADICOAxNo2)
   12.8601 prot_Q15067 [extracellular] + 12.8601 prot_Q13011 [extracellular] + pmet_3HADICOAx [peroxisome] → H2O2 [peroxisome] + 3-Hydroxy-Adipoyl Coenzyme A [peroxisome]
   Genes: ECH1 and ACOX1

486. Production of Hexadecanedioylcarnitine (reversible) (No2) (C16DCc_REVNo2)
   0.0057438 prot_Q92523 [extracellular] + pmet_C16DCc_REV [cytosol] → L-carnitine [cytosol] + Hexadecanedioyl Coenzyme A [cytosol]
   Genes: CPT1B

487. Production of Hexadecanedioylcarnitine (No2) (C16DCcNo2)
   0.0057438 prot_Q92523 [extracellular] + pmet_C16DCc [cytosol] → CoA [cytosol] + Hexadecanedioic Acid Mono-L-Carnitine Ester [cytosol]
   Genes: CPT1B

488. Production of 3-Hydroxy Hexadecadienoyl Carnitine (reversible) (No2) (C162OHc_REVNo2)
   0.0057438 prot_Q92523 [extracellular] + pmet_C162OHc_REV [cytosol] → L-carnitine [cytosol] + 3-Hydroxy Trans7,10-Hexadecadienoyl Coenzyme A [cytosol]
   Genes: CPT1B

489. Production of 3-Hydroxy Hexadecadienoyl Carnitine (No2) (C162OHcNo2)
   0.0057438 prot_Q92523 [extracellular] + pmet_C162OHc [cytosol] → CoA [cytosol] + 3-Hydroxy Trans7,10-Hexadecadienoyl Carnitine [cytosol]
   Genes: CPT1B

490. Production of 3-Hydroxyhexadecenoylcarnitine (reversible) (No2) (C161OHc_REVNo2)
   0.0057438 prot_Q92523 [extracellular] + pmet_C161OHc_REV [cytosol] → L-carnitine [cytosol] + 3-Hydroxyhexadecenoyl Coenzyme A [cytosol]
   Genes: CPT1B

491. Production of 3-Hydroxyhexadecenoylcarnitine (No2) (C161OHcNo2)
   0.0057438 prot_Q92523 [extracellular] + pmet_C161OHc [cytosol] → CoA [cytosol] + 3-Hydroxyhexadecenoylcarnitine [cytosol]
   Genes: CPT1B

492. Production of 3-Hydroxytetradecanoylcarnitine (reversible) (No2) (C14OHc_REVNo2)
   0.0057438 prot_Q92523 [extracellular] + pmet_C14OHc_REV [cytosol] → L-carnitine [cytosol] + (S)-3-hydroxytetradecanoyl-CoA [cytosol]
   Genes: CPT1B

493. Production of 3-Hydroxytetradecanoylcarnitine (No2) (C14OHcNo2)
   0.0057438 prot_Q92523 [extracellular] + pmet_C14OHc [cytosol] → CoA [cytosol] + 3-Hydroxy-Tetradecanoyl Carnitine [cytosol]
   Genes: CPT1B

494. Production of 3-Hydroxytetradeca Dienoyl Carnitine (reversible) (No2) (C142OHc_REVNo2)
   0.0057438 prot_Q92523 [extracellular] + pmet_C142OHc_REV [cytosol] → L-carnitine [cytosol] + 3-Hydroxy Trans5,8Tetradecadienoyl Coenzyme A [cytosol]
   Genes: CPT1B

495. Production of 3-Hydroxytetradeca Dienoyl Carnitine (No2) (C142OHcNo2)
   0.0057438 prot_Q92523 [extracellular] + pmet_C142OHc [cytosol] → CoA [cytosol] + 3-Hydroxy Trans5,8Tetradecadienoyl Carnitine [cytosol]
   Genes: CPT1B

496. Production of Tetradecadienoylcarnitine (reversible) (No2) (C142CPT1_REVNo2)
   0.0057438 prot_Q92523 [extracellular] + pmet_C142CPT1_REV [cytosol] → L-carnitine [cytosol] + Tetradecadienoyl Coenzyme A [cytosol]
   Genes: CPT1B

497. Production of Tetradecadienoylcarnitine (No2) (C142CPT1No2)
   0.0057438 prot_Q92523 [extracellular] + pmet_C142CPT1 [cytosol] → CoA [cytosol] + Tetradecadienoyl Carnitine [cytosol]
   Genes: CPT1B

498. Production of 3-Hydroxytetradecenoyl Carnitine (reversible) (No2) (C141OHc_REVNo2)
   0.0057438 prot_Q92523 [extracellular] + pmet_C141OHc_REV [cytosol] → L-carnitine [cytosol] + 3-Hydroxy Tetradecenoyl-7 Coenzyme A [cytosol]
   Genes: CPT1B

499. Production of 3-Hydroxytetradecenoyl Carnitine (No2) (C141OHcNo2)
   0.0057438 prot_Q92523 [extracellular] + pmet_C141OHc [cytosol] → CoA [cytosol] + 3-Hydroxy Tetradecenoyl-7-Carnitine [cytosol]
   Genes: CPT1B

500. Production of Myristoylcarnitine (reversible) (No2) (C140CPT1_REVNo2)
   0.0057438 prot_Q92523 [extracellular] + pmet_C140CPT1_REV [cytosol] → L-carnitine [cytosol] + myristoyl-CoA [cytosol]
   Genes: CPT1B

501. Production of Myristoylcarnitine (No2) (C140CPT1No2)
   0.0057438 prot_Q92523 [extracellular] + pmet_C140CPT1 [cytosol] → CoA [cytosol] + tetradecenoylcarnitine(5) [cytosol]
   Genes: CPT1B

502. Production of 3-Ohdodecanoylcarnitinec (reversible) (No2) (C12OHc_REVNo2)
   0.0057438 prot_Q92523 [extracellular] + pmet_C12OHc_REV [cytosol] → L-carnitine [cytosol] + (S)-3-hydroxydodecanoyl-CoA [cytosol]
   Genes: CPT1B

503. Production of 3-Ohdodecanoylcarnitinec (No2) (C12OHcNo2)
   0.0057438 prot_Q92523 [extracellular] + pmet_C12OHc [cytosol] → CoA [cytosol] + 3-Hydroxydodecanoylcarnitine [cytosol]
   Genes: CPT1B

504. Production of Dodecanoylcarnitine (reversible) (No2) (C120CPT1_REVNo2)
   0.0057438 prot_Q92523 [extracellular] + pmet_C120CPT1_REV [cytosol] → lauroyl-CoA [cytosol] + L-carnitine [cytosol]
   Genes: CPT1B

505. Production of Dodecanoylcarnitine (No2) (C120CPT1No2)
   0.0057438 prot_Q92523 [extracellular] + pmet_C120CPT1 [cytosol] → CoA [cytosol] + Lauroyl Carnitine [cytosol]
   Genes: CPT1B

506. Production of 3-Ohdecanoylcarnitinec (reversible) (No2) (C10OHc_REVNo2)
   0.0057438 prot_Q92523 [extracellular] + pmet_C10OHc_REV [cytosol] → L-carnitine [cytosol] + (S)-hydroxydecanoyl-CoA [cytosol]
   Genes: CPT1B

507. Production of 3-Ohdecanoylcarnitinec (No2) (C10OHcNo2)
   0.0057438 prot_Q92523 [extracellular] + pmet_C10OHc [cytosol] → CoA [cytosol] + 3-Hydroxydecanoylcarnitine [cytosol]
   Genes: CPT1B

508. Production of Sebacoylcarnitine (reversible) (No2) (C10DCc_REVNo2)
   0.0057438 prot_Q92523 [extracellular] + pmet_C10DCc_REV [cytosol] → L-carnitine [cytosol] + Sebacoyl Coenzyme A [cytosol]
   Genes: CPT1B

509. Production of Sebacoylcarnitine (No2) (C10DCcNo2)
   0.0057438 prot_Q92523 [extracellular] + pmet_C10DCc [cytosol] → CoA [cytosol] + Sebacoyl Carnitine [cytosol]
   Genes: CPT1B

510. Production of Decanoylcarnitine (reversible) (No2) (C100CPT1_REVNo2)
   0.0057438 prot_Q92523 [extracellular] + pmet_C100CPT1_REV [cytosol] → decanoyl-CoA [cytosol] + L-carnitine [cytosol]
   Genes: CPT1B

511. Production of Decanoylcarnitine (No2) (C100CPT1No2)
   0.0057438 prot_Q92523 [extracellular] + pmet_C100CPT1 [cytosol] → CoA [cytosol] + Decanoyl Carnitine [cytosol]
   Genes: CPT1B

512. Carnitine Fatty-Acyl Transferase (reversible) (No2) (RTOTALCRNCPT1_REVNo2)
   0.0057438 prot_Q92523 [extracellular] + pmet_RTOTALCRNCPT1_REV [cytosol] → L-carnitine [cytosol] + R Total Coenzyme A [cytosol]
   Genes: CPT1B

513. Carnitine Fatty-Acyl Transferase (No2) (RTOTALCRNCPT1No2)
   0.0057438 prot_Q92523 [extracellular] + pmet_RTOTALCRNCPT1 [cytosol] → CoA [cytosol] + R Total Carnitine [cytosol]
   Genes: CPT1B

514. Carnitine Fatty-Acyl Transferase (reversible) (No2) (RTOTAL3CRNCPT1_REVNo2)
   0.0057438 prot_Q92523 [extracellular] + pmet_RTOTAL3CRNCPT1_REV [cytosol] → L-carnitine [cytosol] + R Total 3 Coenzyme A [cytosol]
   Genes: CPT1B

515. Carnitine Fatty-Acyl Transferase (No2) (RTOTAL3CRNCPT1No2)
   0.0057438 prot_Q92523 [extracellular] + pmet_RTOTAL3CRNCPT1 [cytosol] → CoA [cytosol] + R Total 3 Carnitine [cytosol]
   Genes: CPT1B

516. Carnitine Fatty-Acyl Transferase (reversible) (No2) (RTOTAL2CRNCPT1_REVNo2)
   0.0057438 prot_Q92523 [extracellular] + pmet_RTOTAL2CRNCPT1_REV [cytosol] → L-carnitine [cytosol] + R Total 2 Coenzyme A [cytosol]
   Genes: CPT1B

517. Carnitine Fatty-Acyl Transferase (No2) (RTOTAL2CRNCPT1No2)
   0.0057438 prot_Q92523 [extracellular] + pmet_RTOTAL2CRNCPT1 [cytosol] → CoA [cytosol] + R Total 2 Carnitine [cytosol]
   Genes: CPT1B

518. Carnitine O-Palmitoyltransferase (reversible) (No2) (LNLNCACPT1_REVNo2)
   0.0057438 prot_Q92523 [extracellular] + pmet_LNLNCACPT1_REV [cytosol] → L-carnitine [cytosol] + linolenoyl-CoA [cytosol]
   Genes: CPT1B

519. Carnitine O-Palmitoyltransferase (No2) (LNLNCACPT1No2)
   0.0057438 prot_Q92523 [extracellular] + pmet_LNLNCACPT1 [cytosol] → CoA [cytosol] + Alpha-Linolenyl Carnitine [cytosol]
   Genes: CPT1B

520. Carnitine O-Palmitoyltransferase (reversible) (No2) (ELAIDCPT1_REVNo2)
   0.0057438 prot_Q92523 [extracellular] + pmet_ELAIDCPT1_REV [cytosol] → (2E)-octadecenoyl-CoA [cytosol] + L-carnitine [cytosol]
   Genes: CPT1B

521. Carnitine O-Palmitoyltransferase (No2) (ELAIDCPT1No2)
   0.0057438 prot_Q92523 [extracellular] + pmet_ELAIDCPT1 [cytosol] → (9E)-octadecenoylcarnitine [cytosol] + CoA [cytosol]
   Genes: CPT1B

522. Transport of Octadecenoyl Coenzyme A into Mitochondrial Matrix (reversible) (No2) (C181CPT1_REVNo2)
   0.0057438 prot_Q92523 [extracellular] + pmet_C181CPT1_REV [cytosol] → L-carnitine [cytosol] + oleoyl-CoA [cytosol]
   Genes: CPT1B

523. Transport of Octadecenoyl Coenzyme A into Mitochondrial Matrix (No2) (C181CPT1No2)
   0.0057438 prot_Q92523 [extracellular] + pmet_C181CPT1 [cytosol] → CoA [cytosol] + octadecenoylcarnitine(5) [cytosol]
   Genes: CPT1B

524. Carnitine O-Palmitoyltransferase (reversible) (No2) (C161CPT12_REVNo2)
   0.0057438 prot_Q92523 [extracellular] + pmet_C161CPT12_REV [cytosol] → L-carnitine [cytosol] + (2E)-hexadecenoyl-CoA [cytosol]
   Genes: CPT1B

525. Carnitine O-Palmitoyltransferase (No2) (C161CPT12No2)
   0.0057438 prot_Q92523 [extracellular] + pmet_C161CPT12 [cytosol] → CoA [cytosol] + hexadecenoylcarnitine(9) [cytosol]
   Genes: CPT1B

526. Production of Isovalerylcarnitine (reversible) (No2) (C50CPT1_REVNo2)
   0.0057438 prot_Q92523 [extracellular] + pmet_C50CPT1_REV [cytosol] → L-carnitine [cytosol] + isovaleryl-CoA [cytosol]
   Genes: CPT1B

527. Production of Isovalerylcarnitine (No2) (C50CPT1No2)
   0.0057438 prot_Q92523 [extracellular] + pmet_C50CPT1 [cytosol] → CoA [cytosol] + Isovaleryl Carnitine [cytosol]
   Genes: CPT1B

528. Aldehyde Dehydrogenase (Pristanal, NAD) (No1) (ALDD21No1)
   H2O [cytosol] + NAD+ [cytosol] + 2(S)-pristanal [cytosol] + 7.9365e-05 prot_P51648 [extracellular] → 2 H+ [cytosol] + NADH [cytosol] + pristanic acid [cytosol]
   Genes: ALDH3A2

529. Fatty-Acid- Coenzyme A Ligase (No1) (FACOAL191No1)
   ATP [cytosol] + CoA [cytosol] + pristanic acid [cytosol] + 0.0095785 prot_O14975 [extracellular] → AMP [cytosol] + PPi [cytosol] + Pristanoyl Coenzyme A [cytosol]
   Genes: SLC27A2

530. Beta Oxidation of Long Chain Fatty Acid (Odd Chain) (No1) (FAOXC170mNo1)
   7 CoA [mitochondria] + 7 FAD [mitochondria] + 7 H2O [mitochondria] + heptadecanoyl-CoA [mitochondria] + 7 NAD+ [mitochondria] + 1.4468e-05 prot_P11310 [extracellular] → 7 acetyl-CoA [mitochondria] + 7 FADH2 [mitochondria] + 7 H+ [mitochondria] + 7 NADH [mitochondria] + propanoyl-CoA [mitochondria]
   Genes: ACADM

531. Beta Oxidation of Fatty Acid (arm) (arm_FAOXC182806m)
   5 CoA + 3 FAD + 5 H2O + linoleoyl-CoA + 5 NAD+ → pmet_FAOXC182806m  (mitochondria)
   Genes: ACADM or ACADS

532. Beta Oxidation of Fatty Acid (No1) (FAOXC182806mNo1)
   1.4468e-05 prot_P11310 [extracellular] + pmet_FAOXC182806m [mitochondria] → 5 acetyl-CoA [mitochondria] + 3 FADH2 [mitochondria] + 5 H+ [mitochondria] + 5 NADH [mitochondria] + octanoyl-CoA [mitochondria]
   Genes: ACADM

533. Beta Oxidation of Fatty Acid (No2) (FAOXC182806mNo2)
   6.825e-06 prot_P16219 [extracellular] + pmet_FAOXC182806m [mitochondria] → 5 acetyl-CoA [mitochondria] + 3 FADH2 [mitochondria] + 5 H+ [mitochondria] + 5 NADH [mitochondria] + octanoyl-CoA [mitochondria]
   Genes: ACADS

534. Beta Oxidation of Fatty Acid (arm) (arm_FAOXC18280m)
   (6Z,9Z)-octadecadienoyl-CoA + 5 CoA + 3 FAD + 5 H2O + 5 NAD+ → pmet_FAOXC18280m  (mitochondria)
   Genes: ACADM or ACADS

535. Beta Oxidation of Fatty Acid (No1) (FAOXC18280mNo1)
   1.4468e-05 prot_P11310 [extracellular] + pmet_FAOXC18280m [mitochondria] → 5 acetyl-CoA [mitochondria] + 3 FADH2 [mitochondria] + 5 H+ [mitochondria] + 5 NADH [mitochondria] + octanoyl-CoA [mitochondria]
   Genes: ACADM

536. Beta Oxidation of Fatty Acid (No2) (FAOXC18280mNo2)
   6.825e-06 prot_P16219 [extracellular] + pmet_FAOXC18280m [mitochondria] → 5 acetyl-CoA [mitochondria] + 3 FADH2 [mitochondria] + 5 H+ [mitochondria] + 5 NADH [mitochondria] + octanoyl-CoA [mitochondria]
   Genes: ACADS

537. Beta Oxidation of Long Chain Fatty Acid (arm) (arm_FAOXC200180m)
   CoA + eicosanoyl-CoA + FAD + H2O + NAD+ → pmet_FAOXC200180m  (mitochondria)
   Genes: ACADM or ACADS

538. Beta Oxidation of Long Chain Fatty Acid (No1) (FAOXC200180mNo1)
   1.4468e-05 prot_P11310 [extracellular] + pmet_FAOXC200180m [mitochondria] → acetyl-CoA [mitochondria] + FADH2 [mitochondria] + H+ [mitochondria] + NADH [mitochondria] + stearoyl-CoA [mitochondria]
   Genes: ACADM

539. Beta Oxidation of Long Chain Fatty Acid (arm) (arm_FAOXC180)
   CoA + FAD + H2O + NAD+ + stearoyl-CoA → pmet_FAOXC180  (mitochondria)
   Genes: ACADM or ACADS

540. Beta Oxidation of Long Chain Fatty Acid (No1) (FAOXC180No1)
   1.4468e-05 prot_P11310 [extracellular] + pmet_FAOXC180 [mitochondria] → acetyl-CoA [mitochondria] + FADH2 [mitochondria] + H+ [mitochondria] + NADH [mitochondria] + palmitoyl-CoA [mitochondria]
   Genes: ACADM

541. Beta Oxidation of Long Chain Fatty Acid (No2) (FAOXC180No2)
   6.825e-06 prot_P16219 [extracellular] + pmet_FAOXC180 [mitochondria] → acetyl-CoA [mitochondria] + FADH2 [mitochondria] + H+ [mitochondria] + NADH [mitochondria] + palmitoyl-CoA [mitochondria]
   Genes: ACADS

542. Fatty Acid Beta Oxidation (C18->C18Oh), Mitochondrial (No1) (FAOXC18C18OHmNo1)
   FAD [mitochondria] + H2O [mitochondria] + stearoyl-CoA [mitochondria] + 2.3837e-06 prot_P49748 [extracellular] + 2.3837e-06 prot_P40939 [extracellular] → FADH2 [mitochondria] + (S)-3-Hydroxyoctadecanoyl Coenzyme A [mitochondria]
   Genes: ACADVL and HADHA

543. Beta Oxidation of Long Chain Fatty Acid (No2) (FAOXC200180mNo2)
   6.825e-06 prot_P16219 [extracellular] + pmet_FAOXC200180m [mitochondria] → acetyl-CoA [mitochondria] + FADH2 [mitochondria] + H+ [mitochondria] + NADH [mitochondria] + stearoyl-CoA [mitochondria]
   Genes: ACADS

544. Beta Oxidation of Fatty Acid (arm) (arm_FAOXC2031836m)
   CoA + dihomo-gamma-linolenoyl-CoA + FAD + H2O + NAD+ → pmet_FAOXC2031836m  (mitochondria)
   Genes: ACADM or ACADS

545. Beta Oxidation of Fatty Acid (No1) (FAOXC2031836mNo1)
   1.4468e-05 prot_P11310 [extracellular] + pmet_FAOXC2031836m [mitochondria] → acetyl-CoA [mitochondria] + FADH2 [mitochondria] + gamma-linolenoyl-CoA [mitochondria] + H+ [mitochondria] + NADH [mitochondria]
   Genes: ACADM

546. Beta Oxidation of Fatty Acid (arm) (arm_FAOXC183806m)
   5 CoA + gamma-linolenoyl-CoA + 5 H2O + 5 NAD+ + 2 O2 → pmet_FAOXC183806m  (mitochondria)
   Genes: ACADM or ACADS

547. Beta Oxidation of Fatty Acid (No1) (FAOXC183806mNo1)
   1.4468e-05 prot_P11310 [extracellular] + pmet_FAOXC183806m [mitochondria] → 5 acetyl-CoA [mitochondria] + 5 H+ [mitochondria] + 2 H2O2 [mitochondria] + 5 NADH [mitochondria] + octanoyl-CoA [mitochondria]
   Genes: ACADM

548. Beta Oxidation of Fatty Acid (No2) (FAOXC183806mNo2)
   6.825e-06 prot_P16219 [extracellular] + pmet_FAOXC183806m [mitochondria] → 5 acetyl-CoA [mitochondria] + 5 H+ [mitochondria] + 2 H2O2 [mitochondria] + 5 NADH [mitochondria] + octanoyl-CoA [mitochondria]
   Genes: ACADS

549. Fatty Acid Beta Oxidation (C18:3->C16:3), Mitochondrial (No1) (FAOXC183C163GmNo1)
   CoA [mitochondria] + FAD [mitochondria] + gamma-linolenoyl-CoA [mitochondria] + H2O [mitochondria] + NAD+ [mitochondria] + 6.825e-06 prot_P49748 [extracellular] + 6.825e-06 prot_P40939 [extracellular] + 6.825e-06 prot_P55084 [extracellular] → acetyl-CoA [mitochondria] + FADH2 [mitochondria] + H+ [mitochondria] + NADH [mitochondria] + 4,7,10-Hexadecatrienoyl Coenzyme A [mitochondria]
   Genes: ACADVL and HADHA and HADHB

550. Fatty Acid Beta Oxidation (C16:3->C16:4), Mitochondrial (No1) (FAOXC163C164GmNo1)
   FAD [mitochondria] + 4,7,10-Hexadecatrienoyl Coenzyme A [mitochondria] + 6.825e-06 prot_P49748 [extracellular] → FADH2 [mitochondria] + 2,4,7,10-Hexadecatetraenoyl Coenzyme A [mitochondria]
   Genes: ACADVL

551. Fatty Acid Beta Oxidation (C16:4->C16:3), Mitochondrial (No1) (FAOXC164GC163mNo1)
   H+ [mitochondria] + NADPH [mitochondria] + 2,4,7,10-Hexadecatetraenoyl Coenzyme A [mitochondria] + 2.924e-05 prot_Q16698 [extracellular] → NADP+ [mitochondria] + 3,7,10-Hexadecatrienoyl Coenzyme A [mitochondria]
   Genes: DECR1

552. Isomerization (C16:3), Mitochondrial (No1) (FAOXC163GmNo1)
   3,7,10-Hexadecatrienoyl Coenzyme A [mitochondria] + 1.0175e-05 prot_P42126 [extracellular] → 2,7,10-Hexadecatrienoyl Coenzyme A [mitochondria]
   Genes: ECI1

553. Fatty Acid Beta Oxidation (C16:3->C14:2), Mitochondrial (No1) (FAOXC163GC142mNo1)
   CoA [mitochondria] + H2O [mitochondria] + NAD+ [mitochondria] + 2,7,10-Hexadecatrienoyl Coenzyme A [mitochondria] + 1.8769e-05 prot_P40939 [extracellular] + 1.8769e-05 prot_P55084 [extracellular] → acetyl-CoA [mitochondria] + H+ [mitochondria] + NADH [mitochondria] + 5,8-Tetradecadienoyl Coenzyme A [mitochondria]
   Genes: HADHA and HADHB

554. Fatty Acid Beta Oxidation (C14:2->C12:2), Mitochondrial (No1) (FAOXC142C122mNo1)
   CoA [mitochondria] + FAD [mitochondria] + H2O [mitochondria] + NAD+ [mitochondria] + 5,8-Tetradecadienoyl Coenzyme A [mitochondria] + 6.825e-06 prot_P49748 [extracellular] + 6.825e-06 prot_P40939 [extracellular] + 6.825e-06 prot_P55084 [extracellular] → acetyl-CoA [mitochondria] + FADH2 [mitochondria] + H+ [mitochondria] + NADH [mitochondria] + 3,6-Dodecadienoyl Coenzyme A [mitochondria]
   Genes: ACADVL and HADHA and HADHB

555. Isomerization (C12:2), Mitochondrial (No1) (FAOXC122mNo1)
   3,6-Dodecadienoyl Coenzyme A [mitochondria] + 1.0175e-05 prot_P42126 [extracellular] → 2,6-Dodecadienoyl Coenzyme A [mitochondria]
   Genes: ECI1

556. Fatty Acid Beta Oxidation (C12:2->C10:1), Mitochondrial (No1) (FAOXC122C101mNo1)
   CoA [mitochondria] + H2O [mitochondria] + NAD+ [mitochondria] + 2,6-Dodecadienoyl Coenzyme A [mitochondria] + 1.5288e-07 prot_P30084 [extracellular] + 1.5288e-07 prot_Q16836 [extracellular] + 1.5288e-07 prot_P42765 [extracellular] → 4-cis-decenoyl-CoA [mitochondria] + acetyl-CoA [mitochondria] + H+ [mitochondria] + NADH [mitochondria]
   Genes: ECHS1 and HADH and ACAA2

557. Acyl Coenzyme A Oxidase (No1) (RE3626MNo1)
   4-cis-decenoyl-CoA [mitochondria] + O2 [mitochondria] + 12.8601 prot_Q15067 [extracellular] → 2-trans-4-cis-decadienoyl-CoA [mitochondria] + H2O2 [mitochondria]
   Genes: ACOX1

558. Reduction (C10:2->C10:1), Mitochondrial (No1) (FAOXC102C101mNo1)
   2-trans-4-cis-decadienoyl-CoA [mitochondria] + H+ [mitochondria] + NADPH [mitochondria] + 2.924e-05 prot_Q16698 [extracellular] → NADP+ [mitochondria] + trans-3-decenoyl-CoA [mitochondria]
   Genes: DECR1

559. Beta Oxidation of Fatty Acid (No2) (FAOXC2031836mNo2)
   6.825e-06 prot_P16219 [extracellular] + pmet_FAOXC2031836m [mitochondria] → acetyl-CoA [mitochondria] + FADH2 [mitochondria] + gamma-linolenoyl-CoA [mitochondria] + H+ [mitochondria] + NADH [mitochondria]
   Genes: ACADS

560. Beta Oxidation Fatty Acid (arm) (arm_FAOXC204184m)
   (8Z,11Z,14Z,17Z)-eicosatetraenoyl-CoA + CoA + FAD + H2O + NAD+ → pmet_FAOXC204184m  (mitochondria)
   Genes: ACADM or ACADS

561. Beta Oxidation Fatty Acid (No1) (FAOXC204184mNo1)
   1.4468e-05 prot_P11310 [extracellular] + pmet_FAOXC204184m [mitochondria] → (6Z,9Z,12Z,15Z)-octadecatetraenoyl-CoA [mitochondria] + acetyl-CoA [mitochondria] + FADH2 [mitochondria] + H+ [mitochondria] + NADH [mitochondria]
   Genes: ACADM

562. Beta Oxidation of Fatty Acid (arm) (arm_FAOXC18480m)
   (6Z,9Z,12Z,15Z)-octadecatetraenoyl-CoA + 5 CoA + FAD + 5 H2O + 5 NAD+ → pmet_FAOXC18480m  (mitochondria)
   Genes: ACADM or ACADS

563. Beta Oxidation of Fatty Acid (No1) (FAOXC18480mNo1)
   1.4468e-05 prot_P11310 [extracellular] + pmet_FAOXC18480m [mitochondria] → 5 acetyl-CoA [mitochondria] + FADH2 [mitochondria] + 5 H+ [mitochondria] + 5 NADH [mitochondria] + octanoyl-CoA [mitochondria]
   Genes: ACADM

564. Beta Oxidation of Fatty Acid (No2) (FAOXC18480mNo2)
   6.825e-06 prot_P16219 [extracellular] + pmet_FAOXC18480m [mitochondria] → 5 acetyl-CoA [mitochondria] + FADH2 [mitochondria] + 5 H+ [mitochondria] + 5 NADH [mitochondria] + octanoyl-CoA [mitochondria]
   Genes: ACADS

565. Fatty Acid Beta Oxidation (C18:4->C16:4), Mitochondrial (No1) (FAOXC184C164mNo1)
   (6Z,9Z,12Z,15Z)-octadecatetraenoyl-CoA [mitochondria] + CoA [mitochondria] + FAD [mitochondria] + H2O [mitochondria] + NAD+ [mitochondria] + 6.825e-06 prot_P49748 [extracellular] + 6.825e-06 prot_P40939 [extracellular] + 6.825e-06 prot_P55084 [extracellular] → acetyl-CoA [mitochondria] + FADH2 [mitochondria] + H+ [mitochondria] + NADH [mitochondria] + 4,7,10,13-Hexadecatetraenoyl Coenzyme A [mitochondria]
   Genes: ACADVL and HADHA and HADHB

566. Fatty Acid Beta Oxidation (C16:4->C16:5), Mitochondrial (No1) (FAOXC164C165mNo1)
   FAD [mitochondria] + 4,7,10,13-Hexadecatetraenoyl Coenzyme A [mitochondria] + 6.825e-06 prot_P49748 [extracellular] → FADH2 [mitochondria] + 2,4,7,10,13-Hexadecapentaenoyl Coenzyme A [mitochondria]
   Genes: ACADVL

567. Fatty Acid Beta Oxidation (C16:5->C16:4), Mitochondrial (No1) (FAOXC165C164mNo1)
   H+ [mitochondria] + NADPH [mitochondria] + 2,4,7,10,13-Hexadecapentaenoyl Coenzyme A [mitochondria] + 2.924e-05 prot_Q16698 [extracellular] → NADP+ [mitochondria] + 3,7,10,13-Hexadecatetraenoyl Coenzyme A [mitochondria]
   Genes: DECR1

568. Isomerization (C16:4), Mitochondrial (No1) (FAOXC164mNo1)
   3,7,10,13-Hexadecatetraenoyl Coenzyme A [mitochondria] + 1.0175e-05 prot_P42126 [extracellular] → 2,7,10,13-Hexadecatetraenoyl Coenzyme A [mitochondria]
   Genes: ECI1

569. Fatty Acid Beta Oxidation (C16:4->C14:3), Mitochondrial (No1) (FAOXC164C143mNo1)
   CoA [mitochondria] + H2O [mitochondria] + NAD+ [mitochondria] + 2,7,10,13-Hexadecatetraenoyl Coenzyme A [mitochondria] + 1.8769e-05 prot_P40939 [extracellular] + 1.8769e-05 prot_P55084 [extracellular] → acetyl-CoA [mitochondria] + H+ [mitochondria] + NADH [mitochondria] + 5,8,11-Tetradecatrienoyl Coenzyme A [mitochondria]
   Genes: HADHA and HADHB

570. Beta Oxidation Fatty Acid (No2) (FAOXC204184mNo2)
   6.825e-06 prot_P16219 [extracellular] + pmet_FAOXC204184m [mitochondria] → (6Z,9Z,12Z,15Z)-octadecatetraenoyl-CoA [mitochondria] + acetyl-CoA [mitochondria] + FADH2 [mitochondria] + H+ [mitochondria] + NADH [mitochondria]
   Genes: ACADS

571. Beta Oxidation of Long Chain Fatty Acid (arm) (arm_FAOXC2242046m)
   (7Z,10Z,13Z,16Z)-docosatetraenoyl-CoA + CoA + FAD + H2O + NAD+ → pmet_FAOXC2242046m  (mitochondria)
   Genes: ACADM or ACADS

572. Beta Oxidation of Long Chain Fatty Acid (No1) (FAOXC2242046mNo1)
   1.4468e-05 prot_P11310 [extracellular] + pmet_FAOXC2242046m [mitochondria] → acetyl-CoA [mitochondria] + arachidonyl-CoA [mitochondria] + FADH2 [mitochondria] + H+ [mitochondria] + NADH [mitochondria]
   Genes: ACADM

573. Beta Oxidation of Long Chain Fatty Acid (arm) (arm_FAOXC204)
   arachidonyl-CoA + 9 CoA + 5 FAD + 9 H2O + 9 NAD+ → pmet_FAOXC204  (mitochondria)
   Genes: ACADM or ACADS

574. Beta Oxidation of Long Chain Fatty Acid (No1) (FAOXC204No1)
   1.4468e-05 prot_P11310 [extracellular] + pmet_FAOXC204 [mitochondria] → 10 acetyl-CoA [mitochondria] + 5 FADH2 [mitochondria] + 9 H+ [mitochondria] + 9 NADH [mitochondria]
   Genes: ACADM

575. Beta Oxidation of Long Chain Fatty Acid (No2) (FAOXC204No2)
   6.825e-06 prot_P16219 [extracellular] + pmet_FAOXC204 [mitochondria] → 10 acetyl-CoA [mitochondria] + 5 FADH2 [mitochondria] + 9 H+ [mitochondria] + 9 NADH [mitochondria]
   Genes: ACADS

576. Beta Oxidation of Long Chain Fatty Acid (No2) (FAOXC2242046mNo2)
   6.825e-06 prot_P16219 [extracellular] + pmet_FAOXC2242046m [mitochondria] → acetyl-CoA [mitochondria] + arachidonyl-CoA [mitochondria] + FADH2 [mitochondria] + H+ [mitochondria] + NADH [mitochondria]
   Genes: ACADS

577. Beta Oxidation of Long Chain Fatty Acid (arm) (arm_FAOXC2252053m)
   (4Z,7Z,10Z,13Z,16Z)-docosapentaenoyl-CoA + CoA + H2O + NAD+ + O2 → pmet_FAOXC2252053m  (mitochondria)
   Genes: ACADM or ACADS

578. Beta Oxidation of Long Chain Fatty Acid (No1) (FAOXC2252053mNo1)
   1.4468e-05 prot_P11310 [extracellular] + pmet_FAOXC2252053m [mitochondria] → (5Z,8Z,11Z,14Z,17Z)-eicosapentaenoyl-CoA [mitochondria] + acetyl-CoA [mitochondria] + H+ [mitochondria] + H2O2 [mitochondria] + NADH [mitochondria]
   Genes: ACADM

579. Beta Oxidation of Fatty Acid (arm) (arm_FAOXC2051843m)
   (5Z,8Z,11Z,14Z,17Z)-eicosapentaenoyl-CoA + CoA + H2O + NAD+ → pmet_FAOXC2051843m  (mitochondria)
   Genes: ACADM or ACADS

580. Beta Oxidation of Fatty Acid (No1) (FAOXC2051843mNo1)
   1.4468e-05 prot_P11310 [extracellular] + pmet_FAOXC2051843m [mitochondria] → (6Z,9Z,12Z,15Z)-octadecatetraenoyl-CoA [mitochondria] + acetyl-CoA [mitochondria] + H+ [mitochondria] + NADH [mitochondria]
   Genes: ACADM

581. Beta Oxidation of Fatty Acid (No2) (FAOXC2051843mNo2)
   6.825e-06 prot_P16219 [extracellular] + pmet_FAOXC2051843m [mitochondria] → (6Z,9Z,12Z,15Z)-octadecatetraenoyl-CoA [mitochondria] + acetyl-CoA [mitochondria] + H+ [mitochondria] + NADH [mitochondria]
   Genes: ACADS

582. Beta Oxidation of Long Chain Fatty Acid (No2) (FAOXC2252053mNo2)
   6.825e-06 prot_P16219 [extracellular] + pmet_FAOXC2252053m [mitochondria] → (5Z,8Z,11Z,14Z,17Z)-eicosapentaenoyl-CoA [mitochondria] + acetyl-CoA [mitochondria] + H+ [mitochondria] + H2O2 [mitochondria] + NADH [mitochondria]
   Genes: ACADS

583. Beta Oxidation of Long Chain Fatty Acid (arm) (arm_FAOXC226205m)
   (4Z,7Z,10Z,13Z,16Z,19Z)-docosahexaenoyl-CoA + CoA + H2O + NAD+ → pmet_FAOXC226205m  (mitochondria)
   Genes: ACADM or ACADS

584. Beta Oxidation of Long Chain Fatty Acid (No1) (FAOXC226205mNo1)
   1.4468e-05 prot_P11310 [extracellular] + pmet_FAOXC226205m [mitochondria] → (5Z,8Z,11Z,14Z,17Z)-eicosapentaenoyl-CoA [mitochondria] + acetyl-CoA [mitochondria] + H+ [mitochondria] + NADH [mitochondria]
   Genes: ACADM

585. Beta Oxidation of Long Chain Fatty Acid (No2) (FAOXC226205mNo2)
   6.825e-06 prot_P16219 [extracellular] + pmet_FAOXC226205m [mitochondria] → (5Z,8Z,11Z,14Z,17Z)-eicosapentaenoyl-CoA [mitochondria] + acetyl-CoA [mitochondria] + H+ [mitochondria] + NADH [mitochondria]
   Genes: ACADS

586. Beta Oxidation of Long Chain Fatty Acid (arm) (arm_FAOXC241181x)
   (15Z)-tetracosenoyl-CoA + 3 CoA + 3 H2O + 3 NAD+ + 3 O2 → pmet_FAOXC241181x  (peroxisome)
   Genes: (ACAA1 and HSD17B4 and ACOX1) or (ACAA1 and EHHADH and ACOX1)

587. Beta Oxidation of Long Chain Fatty Acid (No1) (FAOXC241181xNo1)
   1.4172e-06 prot_Q15067 [extracellular] + 1.4172e-06 prot_P09110 [extracellular] + 1.4172e-06 prot_P51659 [extracellular] + pmet_FAOXC241181x [peroxisome] → 3 acetyl-CoA [peroxisome] + 3 H+ [peroxisome] + 3 H2O2 [peroxisome] + 3 NADH [peroxisome] + oleoyl-CoA [peroxisome]
   Genes: ACAA1 and HSD17B4 and ACOX1

588. Beta Oxidation of Long Chain Fatty Acid (No2) (FAOXC241181xNo2)
   4.5863e-07 prot_Q08426 [extracellular] + 4.5863e-07 prot_Q15067 [extracellular] + 4.5863e-07 prot_P09110 [extracellular] + pmet_FAOXC241181x [peroxisome] → 3 acetyl-CoA [peroxisome] + 3 H+ [peroxisome] + 3 H2O2 [peroxisome] + 3 NADH [peroxisome] + oleoyl-CoA [peroxisome]
   Genes: ACAA1 and EHHADH and ACOX1